Alanine and Aspartate Metabolism in an organism or community that the file does not name
Subsystem of Mergem of iABA974 (mergem v1.1.0) (AzizBenA/iABA974_SoF1_GEM), a genome-scale metabolic model of an organism or community that the file does not name. It holds 6 reactions and 11 genes.
The model file names no subsystems; reactions are grouped by the subsystem or pathway that their identifiers have in BiGG, VMH, KEGG or MetaCyc, so a group may be only a fragment of its pathway.

- L-Alanine <-> D-Alanine in the cytosol. Alanine racemase (EC 5.1.1.1), encoded by AAFOLC_09375 or AAFOLC_10310. Rhea 20249, 20250; KEGG R00401; MetaNetX MNXR95693.
- D-Alanine + FAD + H2O -> FADH2 + Ammonium + Pyruvate in the cytosol. D-Amino acid dehydrogenase (EC 1.4.99.1), encoded by AAFOLC_10305 or AAFOLC_12295 or AAFOLC_19200. MetaNetX MNXR97073, MNXR153298.
- 2-Oxoglutarate + L-Alanine <-> L-Glutamate + Pyruvate in the cytosol. L-alanine transaminase (EC 2.6.1.2), encoded by AAFOLC_05700 or AAFOLC_14095. Rhea 19453, 19454; KEGG R00258; MetaNetX MNXR95698.
- 2-Oxoglutarate + L-Aspartate <-> L-Glutamate + Oxaloacetate in the cytosol. Aspartate transaminase (EC 2.6.1.1), encoded by AAFOLC_04000 or AAFOLC_05700 or AAFOLC_09940. Rhea 21824, 21825; KEGG R00355; MetaNetX MNXR96079, MNXR192556.
- L-Alanine + Oxaloacetate <-> L-Aspartate + Pyruvate in the cytosol. E L-alanine-alpha-keto acid aminotransferase (EC 2.6.1.12), encoded by AAFOLC_20155. Rhea 25152, 25153; KEGG R00400; MetaNetX MNXR96100, MNXR126234.
- L-Aspartate + ATP + L-Glutamine + H2O -> AMP + L-Asparagine + L-Glutamate + H+ + Diphosphate in the cytosol. Asparagine synthase (glutamine-hydrolysing) (EC 6.3.5.4), encoded by AAFOLC_18820. Rhea 12228, 12229; KEGG R00578; MetaNetX MNXR96059, MNXR153021.

Genes: AAFOLC_09375, AAFOLC_10310, AAFOLC_05700, AAFOLC_14095, AAFOLC_18820, AAFOLC_04000, AAFOLC_09940, AAFOLC_20155, AAFOLC_10305, AAFOLC_12295, AAFOLC_19200